Metabolite Repair in an organism or community that the file does not name
Subsystem of SRR9220400.asm1 (Gibbons-Lab/2021_microbiome_course_data), a genome-scale metabolic model of an organism or community that the file does not name. It holds 8 reactions and 2 genes.
The model file names no subsystems; reactions are grouped by the subsystem or pathway that their identifiers have in BiGG, VMH, KEGG or MetaCyc, so a group may be only a fragment of its pathway.

reaction | equation | compartment | EC | gene rule | PMID
NADH hydratase | H2O + NADH -> (R)-NADHX | cytosol | - | k141_130_167 (can also be spontaneous) | -
NADHX epimerase | Adenosine 5'-(3-{5-[(2S)-5-carbamoyl-2-hydroxy-3,4-dihydropyridin-1-yl]-5-deoxy-?-D-ribofuranosyl} dihydrogen diphosphate) <-> (R)-NADHX | cytosol | - | k141_132_39 | -
NADH hydratase | H2O + NADH -> Adenosine 5'-(3-{5-[(2S)-5-carbamoyl-2-hydroxy-3,4-dihydropyridin-1-yl]-5-deoxy-?-D-ribofuranosyl} dihydrogen diphosphate) | cytosol | - | k141_130_167 (can also be spontaneous) | -
NADHX dehydratase | ADP + Adenosine 5'-(3-{5-[(2S)-5-carbamoyl-2-hydroxy-3,4-dihydropyridin-1-yl]-5-deoxy-?-D-ribofuranosyl} dihydrogen diphosphate) -> AMP + H+ + NADH + Phosphate | cytosol | - | k141_132_39 | -
NADPH hydratase | H2O + NADPH -> (R)-NADPHX | cytosol | - | k141_130_167 (can also be spontaneous) | -
NADPHX epimerase | (R)-NADPHX <-> (S)-NADPHX | cytosol | - | k141_132_39 | -
NADPHX dehydratase | ADP + (S)-NADPHX -> AMP + H+ + NADPH + Phosphate | cytosol | - | k141_132_39 | -
NADPH hydratase | H2O + NADPH -> (S)-NADPHX | cytosol | - | k141_130_167 (can also be spontaneous) | -

Genes: k141_130_167, k141_132_39